Lactobacillus coryniformis subsp. coryniformis strain CRL 1001 (Tjmoutinho/Lactobacillus): Thiamine metabolism
Organism: Loigolactobacillus coryniformis
7 reactions and 8 genes.
The model file names no subsystems; reactions are grouped by the subsystem or pathway that their identifiers have in BiGG, VMH, KEGG or MetaCyc, so a group may be only a fragment of its pathway.

reaction | equation | compartment | EC | gene rule | PMID
rxn00440_c: ATP:thiamine diphosphotransferase | ATP + Thiamin ⇌ AMP + TPP + H+ | cytosol | 2.7.6.2 | 115541_._4_._peg_._1091 | -
rxn00438_c: ATP:thiamin-phosphate phosphotransferase | ATP + H+ + Thiamine phosphate ⇌ ADP + TPP | cytosol | 2.7.4.16 | 115541_._4_._peg_._2718 or 115541_._4_._peg_._2719 | -
rxn01537_c: Thiamin hydrolase | H2O + Thiamin → H+ + Toxopyrimidine + 4-Methyl-5--2-hydroxyethyl-thiazole | cytosol | 3.5.99.2 | 115541_._4_._peg_._1003 | -
rxn02484_c: ATP:4-amino-5-hydroxymethyl-2-methylpyrimidine 5-phosphotransferase | ATP + Toxopyrimidine ⇌ ADP + H+ + 4-Amino-5-phosphomethyl-2-methylpyrimidine | cytosol | 2.7.1.49 | 115541_._4_._peg_._1038 or 115541_._4_._peg_._2084 | -
rxn03108_c: ATP:4-amino-2-methyl-5-phosphomethylpyrimidine phosphotransferase | ATP + H+ + 4-Amino-5-phosphomethyl-2-methylpyrimidine ⇌ ADP + 4-Amino-2-methyl-5-diphosphomethylpyrimidine | cytosol | 2.7.4.7 | 115541_._4_._peg_._1038 or 115541_._4_._peg_._2084 | -
rxn02305_c: 2-methyl-4-amino-5-hydroxymethylpyrimidine-diphosphate:4-methyl-5-(2-phosphoethyl)-thiazole 2-methyl-4-aminopyridine-5-methenyltransferase | 4-Methyl-5--2-phosphoethyl-thiazole + 4-Amino-2-methyl-5-diphosphomethylpyrimidine ⇌ PPi + Thiamine phosphate | cytosol | 2.5.1.3 | 115541_._4_._peg_._1037 | -
rxn03075_c: ATP:4-methyl-5-(2-hydroxyethyl)-thiazole 2-phosphotransferase | ATP + 4-Methyl-5--2-hydroxyethyl-thiazole ⇌ ADP + H+ + 4-Methyl-5--2-phosphoethyl-thiazole | cytosol | 2.7.1.50 | 115541_._4_._peg_._1039 | -

Genes: 115541_._4_._peg_._1037, 115541_._4_._peg_._1038, 115541_._4_._peg_._2084, 115541_._4_._peg_._1091, 115541_._4_._peg_._1003, 115541_._4_._peg_._1039, 115541_._4_._peg_._2718, 115541_._4_._peg_._2719